bin_067 (David-Lee86/min-com-choc): pyridoxal 5'-phosphate salvage I
Organism: an organism or community that the file does not name
6 reactions and 2 genes.

reaction | equation | compartment | EC | gene rule | PMID
PNKIN-RXN: ATP:pyridoxal 5'-phosphotransferase | ATP + pyridoxine => H+ + ADP + pyridoxine 5'-phosphate | cytosol | - | (bin_067_contig3_132552_132875_-) or (bin_067_contig3_132116_132442_-) | -
PNPOXI-RXN: Pyridoxine 5-phosphate:oxygen oxidoreductase (deaminating) | dioxygen + pyridoxine 5'-phosphate => hydrogen peroxide + pyridoxal 5'-phosphate | cytosol | - | - | -
PYRIDOXINE-4-DEHYDROGENASE-RXN: Pyridoxine:NADP+ 4-oxidoreductase | NADP+ + pyridoxine <=> H+ + NADPH + pyridoxal | cytosol | - | - | -
PYRIDOXKIN-RXN: ATP:pyridoxal 5'-phosphotransferase | pyridoxal + ATP => pyridoxal 5'-phosphate + H+ + ADP | cytosol | - | (bin_067_contig3_132552_132875_-) or (bin_067_contig3_132116_132442_-) | -
PYRAMKIN-RXN: ATP:pyridoxal 5'-phosphotransferase | ATP + pyridoxamine => H+ + ADP + pyridoxamine 5'-phosphate | cytosol | - | (bin_067_contig3_132552_132875_-) or (bin_067_contig3_132116_132442_-) | -
PMPOXI-RXN: Pyridoxamine-5'-phosphate:oxygen oxidoreductase (deaminating) | dioxygen + H2O + pyridoxamine 5'-phosphate => ammonium + hydrogen peroxide + pyridoxal 5'-phosphate | cytosol | - | - | -